Fatty acid oxidation in Homo sapiens (part 3 of 4)
Subsystem of mitomodels (opencobra/cobratoolbox), a genome-scale metabolic model of Homo sapiens. It holds 450 reactions and 49 genes.

- H2O + NAD+ + CoA + FAD + 5-Octenoyl Coenzyme A => H+ + NADH + Acetyl Coenzyme A + FADH2 + 3-Hexenoyl Coenzyme A in the mitochondrion. Fatty Acid Beta Oxidation (C8:1->C6:1), Mitochondrial, encoded by ACADM and ECHS1 and HADH and ACAA2. PMID 20195903, 20490924. mitochondrial beta oxidation
- 3-Hexenoyl Coenzyme A => Trans-Hex-2-Enoyl Coenzyme A in the mitochondrion. Isomerization (C6:1), Mitochondrial, encoded by ECI1. cis-delta3->trans-delta2 isomerase
- 8 H2O + 8 NAD+ + 8 CoA + 4 FAD + Stearidonoyl Coenzyme A => 8 H+ + 8 NADH + 9 Acetyl Coenzyme A + 4 FADH2 in the mitochondrion. Enoyl Coenzyme A Hydratase (EC 4.2.1.17, 1.1.1.35, 1.1.1.211, 1.3.8.7, 1.3.8.8, 1.3.8.9, 2.3.1.16), encoded by ACAA1 or HSD17B10 or ACADVL or HADHA or ACADL or ACADM or ECHS1 or HADHB or HADH or ACAA2 or ACAD9.
- 9 H2O + 9 NAD+ + 9 CoA + 4 FAD + Eicosa-5,8,11,14,17-All-Cis-Pentaenoyl Coenzyme A => 9 H+ + 9 NADH + 10 Acetyl Coenzyme A + 4 FADH2 in the mitochondrion. Enoyl Coenzyme A Hydratase (EC 4.2.1.17, 1.1.1.35, 1.1.1.211, 1.3.8.7, 1.3.8.8, 1.3.8.9, 2.3.1.16), encoded by ACAA1 or HSD17B10 or ACADVL or HADHA or ACADL or ACADM or ECHS1 or HADHB or HADH or ACAA2 or ACAD9.
- FAD + Cervonyl Coenzyme A => FADH2 + 2,4,7,10,13,16,19-Docosaheptenoyl Coenzyme A in the mitochondrion. Fatty Acid Beta Oxidation (C22:6->C22:7), Mitochondrial, encoded by ACADVL. acyl coA dehydrogenase
- H+ + NADPH + 2,4,7,10,13,16,19-Docosaheptenoyl Coenzyme A => NADP+ + 3,7,10,13,16,19-Docosahexenoyl Coenzyme A in the mitochondrion. Fatty Acid Beta Oxidation (C22:7->C22:6), Mitochondrial, encoded by DECR1. PMID 7818482. 2,4-dienoyl coA reductase
- 3,7,10,13,16,19-Docosahexenoyl Coenzyme A => 2,7,10,13,16,19-Docosahexenoyl Coenzyme A in the mitochondrion. Isomerization (C22:6), Mitochondrial, encoded by ECI1. cis-delta3->trans-delta2 isomerase
- H2O + NAD+ + CoA + 2,7,10,13,16,19-Docosahexenoyl Coenzyme A => H+ + NADH + Acetyl Coenzyme A + 5,8,11,14,17-Eicosapentenoyl Coenzyme A in the mitochondrion. Fatty Acid Beta Oxidation (C22:6->C20:5), Mitochondrial, encoded by ACADVL and HADHA and HADHB. PMID 20195903, 20490924. one cycle of beta oxidation
- H2O + NAD+ + CoA + FAD + 5,8,11,14,17-Eicosapentenoyl Coenzyme A => H+ + NADH + Acetyl Coenzyme A + FADH2 + 3,6,9,12,15-Octadecapentenoyl Coenzyme A in the mitochondrion. Fatty Acid Beta Oxidation (C20:5->C18:5), Mitochondrial, encoded by ACADVL and HADHA and HADHB. PMID 20195903, 20490924. one cycle of beta oxidation
- 3,6,9,12,15-Octadecapentenoyl Coenzyme A => 2,6,9,12,15-Octadecapentenoyl Coenzyme A in the mitochondrion. Isomerization (C18:5), Mitochondrial, encoded by ECI1. cis-delta3->trans-delta2 isomerase
- H2O + NAD+ + CoA + 2,6,9,12,15-Octadecapentenoyl Coenzyme A => H+ + NADH + Acetyl Coenzyme A + 4,7,10,13-Hexadecatetraenoyl Coenzyme A in the mitochondrion. Fatty Acid Beta Oxidation (C18:5->C16:4), Mitochondrial, encoded by ACADVL and HADHA and HADHB. PMID 20195903, 20490924.
- H2O + 5,8,11,14,17-Eicosapentenoyl Coenzyme A => H+ + CoA + 5,8,11,14,17-Eicosapentenoic Acid in the mitochondrion. Hydrolysis of 5, 8, 11, 14, 17-Eicosapentenoylcoa to 5, 8, 11, 14, 17-Eicosapentenoic Acid (EC 3.1.2.2), encoded by ACOT2 or ACOT7 or ACOT8 or ACOT13. PMID 11755680. Acyl-CoA thioesterases are a group of enzymes that catalyze the hydrolysis of acyl-CoAs to the free fatty acid and coenzyme A (CoASH), providing the potential to regulate intracellular levels of acyl-CoAs, free fatty acids and CoASH. These enzymes are localized in almost all cellular compartments such as endoplasmic reticulum, cytosol, mitochondrial and peroxisomes. Acyl-CoA thioesterases are highly regulated by peroxisome proliferator-activated receptors (PPARs), and other nutritional factors, which has led to the conclusion that they are involved in lipid metabolism. Cellular locations of th
- 7Z,10Z,13Z,16Z,19Z-Docosapentaenoylcarnitine [cytosol] => 7Z,10Z,13Z,16Z,19Z-Docosapentaenoylcarnitine [mitochondrion]. Transport into the Mitochondria (Carnitine), encoded by SLC25A20. PMID 12759755.
- CoA + 7Z,10Z,13Z,16Z,19Z-Docosapentaenoylcarnitine => L-Carnitine + Docosa-7,10,13,16,19-All-Cis-Pentaenoyl Coenzyme A in the mitochondrion. Carnitine Transferase, encoded by CPT2. PMID 12759755.
- 10 H2O + 10 NAD+ + 10 CoA + 5 FAD + Docosa-7,10,13,16,19-All-Cis-Pentaenoyl Coenzyme A => 10 H+ + 10 NADH + 11 Acetyl Coenzyme A + 5 FADH2 in the mitochondrion. Enoyl Coenzyme A Hydratase (EC 4.2.1.17, 1.1.1.35, 1.1.1.211, 1.3.8.7, 1.3.8.8, 1.3.8.9, 2.3.1.16), encoded by ACAA1 or HSD17B10 or ACADVL or HADHA or ACADL or ACADM or ECHS1 or HADHB or HADH or ACAA2 or ACAD9.
- 4Z,7Z,10Z,13Z,16Z-Docosapentaenoylcarnitine [cytosol] => 4Z,7Z,10Z,13Z,16Z-Docosapentaenoylcarnitine [mitochondrion]. Transport into the Mitochondria (Carnitine) (EC 3.5.4.12), encoded by SLC25A20. PMID 7642519, 7685356.
- CoA + 4Z,7Z,10Z,13Z,16Z-Docosapentaenoylcarnitine => L-Carnitine + (4Z,7Z,10Z,13Z,16Z)-Docosapentaenoyl Coenzyme A in the mitochondrion. Carnitine Transferase (EC 2.7.1.74), encoded by CPT2. PMID 10387103, 12535661, 9342341.
- 2 H2O + 2 NAD+ + 2 CoA + (4Z,7Z,10Z,13Z,16Z)-Docosapentaenoyl Coenzyme A => 2 H+ + 2 NADH + 2 Acetyl Coenzyme A + Gamma-Linolenoyl Coenzyme A in the mitochondrion. Beta Oxidation of Fatty Acid (EC 4.2.1.74), encoded by (ACADM) or (ACADS). _2 rounds of beta-ox, plus a loss of 2 degrees of desatuartion, so no fad is oxidized peroxisomal (very long chain FA) c22:5,n-6 -> c18:3, n-6 - final '6' in abbreviation indicates omega6 FA 4 step FAO lumped for 2 rounds  also includes EC 1.1.1.35, 1.1.1.211, 1.3.3.6, 4.2.1.17, 4.2.1.74 NJ
- 5 H2O + 2 Oxygen + 5 NAD+ + 5 CoA + Gamma-Linolenoyl Coenzyme A => 5 H+ + 5 NADH + 5 Acetyl Coenzyme A + 2 Hydrogen Peroxide + Octanoyl Coenzyme A (N-C8:0 Coenzyme A) in the mitochondrion. Beta Oxidation of Fatty Acid (EC 4.2.1.74), encoded by (ACADM) or (ACADS). _5 rounds of beta ox, 3 degrees loss of saturation -> only 2 fad oxidized to fadh2 - in peroxisome, no fad, 1ste set of beta-ox is by acyl-coa oxidase (passes electrons directly to o2 -> h2o2) peroxisomal (very long chain FA) c18:3,n-6 -> c8:0, 4 step FAO lumped for 2 rounds  also includes EC 1.1.1.35, 1.1.1.211, 1.3.3.6, 4.2.1.17, 4.2.1.74 NJ
- H2O + NAD+ + CoA + FAD + Gamma-Linolenoyl Coenzyme A => H+ + NADH + Acetyl Coenzyme A + FADH2 + 4,7,10-Hexadecatrienoyl Coenzyme A in the mitochondrion. Fatty Acid Beta Oxidation (C18:3->C16:3), Mitochondrial, encoded by ACADVL and HADHA and HADHB. PMID 20195903, 20490924.
- FAD + 4,7,10-Hexadecatrienoyl Coenzyme A => FADH2 + 2,4,7,10-Hexadecatetraenoyl Coenzyme A in the mitochondrion. Fatty Acid Beta Oxidation (C16:3->C16:4), Mitochondrial, encoded by ACADVL. peroxisomal beta oxidation reaction.
- H+ + NADPH + 2,4,7,10-Hexadecatetraenoyl Coenzyme A => NADP+ + 3,7,10-Hexadecatrienoyl Coenzyme A in the mitochondrion. Fatty Acid Beta Oxidation (C16:4->C16:3), Mitochondrial, encoded by DECR1. PMID 7818482. mitochondrial beta oxidation of odd chain fatty acids.
- 3,7,10-Hexadecatrienoyl Coenzyme A => 2,7,10-Hexadecatrienoyl Coenzyme A in the mitochondrion. Isomerization (C16:3), Mitochondrial, encoded by ECI1. 2,4-dienoyl coA reductase
- H2O + NAD+ + CoA + 2,7,10-Hexadecatrienoyl Coenzyme A => H+ + NADH + Acetyl Coenzyme A + 5,8-Tetradecadienoyl Coenzyme A in the mitochondrion. Fatty Acid Beta Oxidation (C16:3->C14:2), Mitochondrial, encoded by HADHA and HADHB. PMID 20195903, 20490924. delta3-cis->delta 2-trans isomerase
- H2O + NAD+ + CoA + FAD + 5,8-Tetradecadienoyl Coenzyme A => H+ + NADH + Acetyl Coenzyme A + FADH2 + 3,6-Dodecadienoyl Coenzyme A in the mitochondrion. Fatty Acid Beta Oxidation (C14:2->C12:2), Mitochondrial, encoded by ACADVL and HADHA and HADHB. PMID 20195903, 20490924.
- 3,6-Dodecadienoyl Coenzyme A => 2,6-Dodecadienoyl Coenzyme A in the mitochondrion. Isomerization (C12:2), Mitochondrial, encoded by ECI1. delta3-cis/trans-->delta2-trans-enoyl coA isomerase enzyme catalyzes this reaction in mitochondria.
- H2O + NAD+ + CoA + 2,6-Dodecadienoyl Coenzyme A => H+ + NADH + Acetyl Coenzyme A + 4-Decenoyl Coenzyme A in the mitochondrion. Fatty Acid Beta Oxidation (C12:2->C10:1), Mitochondrial, encoded by ECHS1 and HADH and ACAA2. PMID 20195903, 20490924. one cycle of beta oxidation occurs in mitochondria
- H2O + Oxygen + NAD+ + CoA + (4Z,7Z,10Z,13Z,16Z)-Docosapentaenoyl Coenzyme A => H+ + NADH + Acetyl Coenzyme A + Hydrogen Peroxide + Eicosa-5,8,11,14,17-All-Cis-Pentaenoyl Coenzyme A in the mitochondrion. Beta Oxidation of Long Chain Fatty Acid (EC 4.2.1.74), encoded by (ACADS) or (ACADM). _1 round beta ox - c22:5,n-3 -> c20:5, n-3 - final '3' in abbreviation indicates omega3 FA 4 step FAO lumped for 2 rounds  also includes EC 1.1.1.35, 1.1.1.211, 1.3.3.6, 4.2.1.17, 4.2.1.74 NJ
- FAD + (4Z,7Z,10Z,13Z,16Z)-Docosapentaenoyl Coenzyme A => FADH2 + 2,4,7,10,13,16-Docosahexenoyl Coenzyme A in the mitochondrion. Fatty Acid Beta Oxidation (C22:5->C22:6), Mitochondrial, encoded by ACADVL. acyl coA dehydrogenase
- H+ + NADPH + 2,4,7,10,13,16-Docosahexenoyl Coenzyme A => NADP+ + 3,7,10,13,16-Docosapentenoyl Coenzyme A in the mitochondrion. Fatty Acid Beta Oxidation (C22:6->C22:5), Mitochondrial, encoded by DECR1. PMID 7818482. 2,4-dienoyl coA reductase
- 3,7,10,13,16-Docosapentenoyl Coenzyme A => 2,7,10,13,16-Docosapentenoyl Coenzyme A in the mitochondrion. Isomerization (C22:5), Mitochondrial, encoded by ECI1. cis-delta3->trans-delta2 isomerase
- H2O + NAD+ + CoA + 2,7,10,13,16-Docosapentenoyl Coenzyme A => H+ + NADH + Acetyl Coenzyme A + 5,8,11,14-Eicosatetraenoyl Coenzyme A in the mitochondrion. Fatty Acid Beta Oxidation (C22:5->C20:4), Mitochondrial, encoded by HADHA and HADHB. PMID 20195903, 20490924, 11356164.
- H2O + NAD+ + CoA + FAD + 5,8,11,14-Eicosatetraenoyl Coenzyme A => H+ + NADH + Acetyl Coenzyme A + FADH2 + 3,6,9,12-Octadecatetraenoyl Coenzyme A in the mitochondrion. Fatty Acid Beta Oxidation (C20:4->C18:4), Mitochondrial, encoded by ACADVL and HADHA and HADHB. PMID 20195903, 20490924.
- 3,6,9,12-Octadecatetraenoyl Coenzyme A => 2,6,9,12-Octadecatetraenoyl Coenzyme A in the mitochondrion. Isomerization of (C18:4), Mitochondrial, encoded by ECI1. cis-delta3->trans-delta2 isomerase
- H2O + NAD+ + CoA + 2,6,9,12-Octadecatetraenoyl Coenzyme A => H+ + NADH + Acetyl Coenzyme A + 4,7,10-Hexadecatrienoyl Coenzyme A in the mitochondrion. Fatty Acid Beta Oxidation (C18:4->C16:3), Mitochondrial, encoded by HADHA and HADHB. PMID 20195903, 20490924. beta oxidation
- 10 H2O + 10 NAD+ + 10 CoA + 5 FAD + (4Z,7Z,10Z,13Z,16Z)-Docosapentaenoyl Coenzyme A => 10 H+ + 10 NADH + 11 Acetyl Coenzyme A + 5 FADH2 in the mitochondrion. Enoyl Coenzyme A Hydratase (EC 4.2.1.17, 1.1.1.35, 1.1.1.211, 1.3.8.7, 1.3.8.8, 1.3.8.9, 2.3.1.16), encoded by ACAA1 or HSD17B10 or ACADVL or HADHA or ACADL or ACADM or ECHS1 or HADHB or HADH or ACAA2 or ACAD9. PMID 10231530, 10329704, 1651711, 1735445, 6773478, 7150615, 8188243, 8687463, 9553139.
- 8Z,11Z,14Z-Eicosatrienoylcarnitine [cytosol] => 8Z,11Z,14Z-Eicosatrienoylcarnitine [mitochondrion]. Transport into the Mitochondria (Carnitine), encoded by SLC25A20. PMID 2543672.
- CoA + 8Z,11Z,14Z-Eicosatrienoylcarnitine => L-Carnitine + Dihomo-Gamma-Linolenyl Coenzyme A in the mitochondrion. Carnitine Transferase, encoded by CPT2.
- H2O + NAD+ + CoA + FAD + Dihomo-Gamma-Linolenyl Coenzyme A => H+ + NADH + Acetyl Coenzyme A + FADH2 + Gamma-Linolenoyl Coenzyme A in the mitochondrion. Beta Oxidation of Fatty Acid (EC 4.2.1.74), encoded by (ACADS) or (ACADM). c20:3 -> c18:3 4 step FAO lumped also includes EC 1.1.1.35, 1.1.1.211, 1.3.3.6, 4.2.1.17, 4.2.1.74 NJ
- 2,6 Dimethylheptanoyl Carnitine [cytosol] <=> 2,6 Dimethylheptanoyl Carnitine [mitochondrion]. Transport of 2, 6 Dimethylheptanoyl Carnitine, Mitochondrial (EC 2.5.1.1), no gene assigned. PMID 17477828, 17477829. dmhptcoa is 'special' because its biochemical fat isn't known NJ
- 4,8-Dimethylnonanoyl Carnitine [cytosol] <=> 4,8-Dimethylnonanoyl Carnitine [mitochondrion]. 4, 8 Dimethylnonanoyl Carnitine Transport, Mitochondrial (EC 2.3.1.21), no gene assigned. PMID 9299016, 9819701. made reversible since Keq ~ 0.6. dmhptcoa is  a special case because its biochemical fate has not be elucidated. NJ
- 8Z,11Z,14Z,17Z-Eicosatetraenoylcarnitine [cytosol] => 8Z,11Z,14Z,17Z-Eicosatetraenoylcarnitine [mitochondrion]. Transport of 8Z,11Z,14Z,17Z-Eicosatetraenoylcarnitine, Mitochondrial, encoded by SLC25A20. PMID 8063807.
- CoA + 8Z,11Z,14Z,17Z-Eicosatetraenoylcarnitine => L-Carnitine + (8Z,11Z,14Z,17Z)-Eicosatetraenoyl Coenzyme A in the mitochondrion. Carnitine Transferase (EC 4.2.1.17), encoded by CPT2. PMID 9073515.
- H2O + NAD+ + CoA + FAD + (8Z,11Z,14Z,17Z)-Eicosatetraenoyl Coenzyme A => H+ + NADH + Acetyl Coenzyme A + FADH2 + Stearidonoyl Coenzyme A in the mitochondrion. Beta Oxidation Fatty Acid (EC 4.2.1.74), encoded by (ACADS) or (ACADM). _1 rounds of beta ox c20:4 -> c18:4 4 step FAO lumped for 2 rounds  also includes EC 1.1.1.35, 1.1.1.211, 1.3.3.6, 4.2.1.17, 4.2.1.74 NJ
- 9 H2O + 9 NAD+ + 9 CoA + 5 FAD + (8Z,11Z,14Z,17Z)-Eicosatetraenoyl Coenzyme A => 9 H+ + 9 NADH + 10 Acetyl Coenzyme A + 5 FADH2 in the mitochondrion. Enoyl Coenzyme A Hydratase (EC 4.2.1.17, 1.1.1.35, 1.1.1.211, 1.3.8.7, 1.3.8.8, 1.3.8.9, 2.3.1.16), encoded by ACAA1 or HSD17B10 or ACADVL or HADHA or ACADL or ACADM or ECHS1 or HADHB or HADH or ACAA2 or ACAD9.
- (9E)-Octadecenoylcarnitine [cytosol] => (9E)-Octadecenoylcarnitine [mitochondrion]. Transport of (9E)-Octadecenoylcarnitine, Mitochondrial (EC 2.3.1.21), encoded by SLC25A20.
- CoA + (9E)-Octadecenoylcarnitine => L-Carnitine + (2E)-Octadecenoyl Coenzyme A in the mitochondrion. Carnitine Transferase (EC 2.6.1.1), encoded by CPT2. PMID 15849464.
- CoA + ATP + Butyrate => AMP + Diphosphate + Butanoyl Coenzyme A in the mitochondrion. Fatty-Acid- Coenzyme A Ligase (Butanoate), Mitochondrial (EC 6.2.1.2), encoded by ACSM1. PMID 11470804, 3297476. JLR changed EC from 6.2.1.3 (long chain fatty-acyl CoA ligase) to 6.2.1.2 (butyrate-CoA ligase) - NCD
- Hexacosanoylcarnitine [cytosol] => Hexacosanoylcarnitine [mitochondrion]. Transport into the Mitochondria (Carnitine), encoded by SLC25A20.
- CoA + Hexacosanoylcarnitine => L-Carnitine + Hexacosanoyl Coenzyme A in the mitochondrion. Carnitine Transferase, encoded by CPT2.
- Heptadecanoylcarnitine [cytosol] => Heptadecanoylcarnitine [mitochondrion]. Heptadecanoate Transport into the Mitochondria (EC 1.1.1.88), encoded by SLC25A20. PMID 14598172.
- CoA + Heptadecanoylcarnitine => L-Carnitine + Heptadecanoyl Coenzyme A in the mitochondrion. Heptadecanoate Transport into the Mitochondria (EC 4.3.1.8), encoded by CPT2. PMID 11274214, 1528846, 1988962.
- 7 H2O + 7 NAD+ + 7 CoA + 7 FAD + Heptadecanoyl Coenzyme A => 7 H+ + 7 NADH + 7 Acetyl Coenzyme A + Propanoyl Coenzyme A + 7 FADH2 in the mitochondrion. Beta Oxidation of Long Chain Fatty Acid (Odd Chain) (EC 1.3.99.3), encoded by ACADM. PMID 2565344. by extension from even chain lumped FAO - should double-check stoich in future NJ
- H2O + NAD+ + CoA + FAD + Heptadecanoyl Coenzyme A => H+ + NADH + Acetyl Coenzyme A + FADH2 + Pentadecanoyl Coenzyme A in the mitochondrion. Fatty Acid Beta Oxidation (C17->C15), Mitochondrial, encoded by ACADVL and HADHA and HADHB. mitochondrial beta oxidation of odd chain fatty acids.after this it follows reaction no.80 untill the production of propanoyl coA,which after conversion to succinyl coA,enters TCA.
- 6 H2O + 6 NAD+ + 6 CoA + 6 FAD + Pentadecanoyl Coenzyme A => 6 H+ + 6 NADH + 6 Acetyl Coenzyme A + Propanoyl Coenzyme A + 6 FADH2 in the mitochondrion. Beta Oxidation of Long Chain Fatty Acid (Odd Chain) (EC 1.3.99.3), encoded by (ACADS) or (ACADM). PMID 2565344. by extension from even chain lumped FAO - should double-check stoich in future NJ
- H2O + NAD+ + CoA + FAD + Pentadecanoyl Coenzyme A => H+ + NADH + Acetyl Coenzyme A + FADH2 + Tridecanoyl Coenzyme A in the mitochondrion. Fatty Acid Beta Oxidation (C15->C13), Mitochondrial, encoded by ACADVL and HADHA and HADHB. mitochondrial beta oxidation of odd chain fatty acids.
- H2O + NAD+ + CoA + FAD + Tridecanoyl Coenzyme A => H+ + NADH + Acetyl Coenzyme A + FADH2 + Undecanoyl Coenzyme A in the mitochondrion. Fatty Acid Beta Oxidation (C13->C11), Mitochondrial, encoded by ACADVL and HADHA and HADHB. mitochondrial beta oxidation of odd chain fatty acids.
- H2O + NAD+ + CoA + FAD + Undecanoyl Coenzyme A => H+ + NADH + Acetyl Coenzyme A + FADH2 + Nonanoyl Coenzyme A in the mitochondrion. Fatty Acid Beta Oxidation (C11->C9), Mitochondrial, encoded by ACADM and ECHS1 and HADH and ACAA2. mitochondrial beta oxidation of odd chain fatty acids.
- H2O + NAD+ + CoA + FAD + Nonanoyl Coenzyme A => H+ + NADH + Acetyl Coenzyme A + FADH2 + Heptanoyl Coenzyme A in the mitochondrion. Fatty Acid Beta Oxidation (C9->C7), Mitochondrial, encoded by ACADM and ECHS1 and HADH and ACAA2. mitochondrial beta oxidation of odd chain fatty acids.
- H2O + NAD+ + CoA + FAD + Heptanoyl Coenzyme A => H+ + NADH + Acetyl Coenzyme A + FADH2 + Pentanoyl Coenzyme A in the mitochondrion. Fatty Acid Beta Oxidation (C7->C5), Mitochondrial, encoded by ACADM and ECHS1 and HADH and ACAA2. mitochondrial beta oxidation of odd chain fatty acids.
- H2O + NAD+ + CoA + FAD + Pentanoyl Coenzyme A => H+ + NADH + Acetyl Coenzyme A + Propanoyl Coenzyme A + FADH2 in the mitochondrion. Fatty Acid Beta Oxidation (C5->C3), Mitochondrial, encoded by ACADS and ECHS1 and HADH and ACAA2. mitochondrial beta oxidation of odd chain fatty acids.
- FAD + Pentadecanoyl Coenzyme A => FADH2 + (2E)-Pentadecenoyl Coenzyme A in the mitochondrion. Medium-Chain Acyl Coenzyme A Dehydrogenase (EC 1.3.8.7, 1.3.8.8, 1.3.8.9, 1.3.99.-), encoded by ACADVL or ACADL or ACADM or ACAD9.
- H2O + (2E)-Pentadecenoyl Coenzyme A => 3-Hydroxypentadecanoyl Coenzyme A in the mitochondrion. Enoyl Coenzyme A Hydratase (EC 4.2.1.17), encoded by HADHA or ECHS1.
- NAD+ + 3-Hydroxypentadecanoyl Coenzyme A => H+ + NADH + 3-Oxopentadecanoyl Coenzyme A in the mitochondrion. 3-Hydroxyacyl Coenzyme A Dehydrogenase (EC 1.1.1.35, 1.1.1.211), encoded by HSD17B10 or HADHA or HADH.
- CoA + 3-Oxopentadecanoyl Coenzyme A => Acetyl Coenzyme A + Tridecanoyl Coenzyme A in the mitochondrion. Acetyl Coenzyme A C-Acyltransferase (EC 2.3.1.16, 1.1.1.211), encoded by HADHA or HADHB or ACAA2.
- FAD + Tridecanoyl Coenzyme A => FADH2 + (2E)-Tridecenoyl Coenzyme A in the mitochondrion. Medium-Chain Acyl Coenzyme A Dehydrogenase (EC 1.3.8.7, 1.3.8.8, 1.3.8.9, 1.3.99.-), encoded by ACADVL or ACADL or ACADM or ACAD9.
- H2O + (2E)-Tridecenoyl Coenzyme A => 3-Hydroxytridecanoyl Coenzyme A in the mitochondrion. Enoyl Coenzyme A Hydratase (EC 4.2.1.17), encoded by HADHA or ECHS1.
- NAD+ + 3-Hydroxytridecanoyl Coenzyme A => H+ + NADH + 3-Oxotridecanoyl Coenzyme A in the mitochondrion. 3-Hydroxyacyl Coenzyme A Dehydrogenase (EC 1.1.1.35, 1.1.1.211), encoded by HSD17B10 or HADHA or HADH.
- CoA + 3-Oxotridecanoyl Coenzyme A => Acetyl Coenzyme A + Undecanoyl Coenzyme A in the mitochondrion. Acetyl Coenzyme A C-Acyltransferase (EC 2.3.1.16, 1.1.1.211), encoded by HADHA or HADHB or ACAA2.
- FAD + Undecanoyl Coenzyme A => FADH2 + (2E)-Undecenoyl Coenzyme A in the mitochondrion. Medium-Chain Acyl Coenzyme A Dehydrogenase (EC 1.3.8.7, 1.3.99.-), encoded by ACADM or ACAD9.
- H2O + (2E)-Undecenoyl Coenzyme A => 3-Hydroxyundecanoyl Coenzyme A in the mitochondrion. Enoyl Coenzyme A Hydratase (EC 4.2.1.17), encoded by HADHA or ECHS1.
- NAD+ + 3-Hydroxyundecanoyl Coenzyme A => H+ + NADH + 3-Oxoundecanoyl Coenzyme A in the mitochondrion. 3-Hydroxyacyl Coenzyme A Dehydrogenase (EC 1.1.1.35, 1.1.1.211), encoded by HSD17B10 or HADHA or HADH.
- CoA + 3-Oxoundecanoyl Coenzyme A => Acetyl Coenzyme A + Nonanoyl Coenzyme A in the mitochondrion. Acetyl Coenzyme A C-Acyltransferase (EC 2.3.1.16, 1.1.1.211), encoded by HADHA or HADHB or ACAA2.
- FAD + Nonanoyl Coenzyme A => FADH2 + (2E)-Nonenoyl Coenzyme A in the mitochondrion. Medium-Chain Acyl Coenzyme A Dehydrogenase (EC 1.3.8.7, 1.3.99.-), encoded by ACADM or ACAD9.
- H2O + (2E)-Nonenoyl Coenzyme A => 3-Hydroxynonanoyl Coenzyme A in the mitochondrion. Enoyl Coenzyme A Hydratase (EC 4.2.1.17), encoded by HADHA or ECHS1.
- NAD+ + 3-Hydroxynonanoyl Coenzyme A => H+ + NADH + 3-Oxononanoyl Coenzyme A in the mitochondrion. 3-Hydroxyacyl Coenzyme A Dehydrogenase (EC 1.1.1.35, 1.1.1.211), encoded by HSD17B10 or HADHA or HADH.
- CoA + 3-Oxononanoyl Coenzyme A => Acetyl Coenzyme A + Heptanoyl Coenzyme A in the mitochondrion. Acetyl Coenzyme A C-Acyltransferase (EC 2.3.1.16, 1.1.1.211), encoded by HADHA or HADHB or ACAA2.
- FAD + Heptanoyl Coenzyme A => FADH2 + (2E)-Heptenoyl Coenzyme A in the mitochondrion. Medium-Chain Acyl Coenzyme A Dehydrogenase (EC 1.3.8.7, 1.3.99.-), encoded by ACADM or ACAD9.
- H2O + (2E)-Heptenoyl Coenzyme A => 3-Hydroxyheptanoyl Coenzyme A in the mitochondrion. Enoyl Coenzyme A Hydratase (EC 4.2.1.17), encoded by HADHA or ECHS1.
- NAD+ + 3-Hydroxyheptanoyl Coenzyme A => H+ + NADH + 3-Oxoheptanoyl Coenzyme A in the mitochondrion. 3-Hydroxyacyl Coenzyme A Dehydrogenase (EC 1.1.1.35, 1.1.1.211), encoded by HSD17B10 or HADHA or HADH.
- CoA + 3-Oxoheptanoyl Coenzyme A => Acetyl Coenzyme A + Pentanoyl Coenzyme A in the mitochondrion. Acetyl Coenzyme A C-Acyltransferase (EC 2.3.1.16, 1.1.1.211), encoded by HADHA or HADHB or ACAA2.
- FAD + Pentanoyl Coenzyme A => FADH2 + (2E)-Pentenoyl Coenzyme A in the mitochondrion. 2-Methyl-Branched-Chain-Enoyl Coenzyme A Reductase (EC 1.3.8.5), encoded by ACADSB.
- H2O + (2E)-Pentenoyl Coenzyme A => 3-Hydroxypentanoyl Coenzyme A in the mitochondrion. Enoyl Coenzyme A Hydratase (EC 4.2.1.17), encoded by HADHA or ECHS1.
- NAD+ + 3-Hydroxypentanoyl Coenzyme A => H+ + NADH + 3-Oxopentanoyl Coenzyme A in the mitochondrion. 3-Hydroxyacyl Coenzyme A Dehydrogenase (EC 1.1.1.35, 1.1.1.211), encoded by HSD17B10 or HADHA or HADH.
- CoA + 3-Oxopentanoyl Coenzyme A => Acetyl Coenzyme A + Propanoyl Coenzyme A in the mitochondrion. Acetyl Coenzyme A C-Acyltransferase (EC 2.3.1.16, 1.1.1.211), encoded by HADHA or HADHB or ACAA2.
- FAD + Heptadecanoyl Coenzyme A => FADH2 + Trans-Delta-2-Heptadecanoyl Coenzyme A in the mitochondrion. Dehydrogenation of Heptadecanoyl Coa (EC 1.3.8.8), encoded by ACADL. beta oxidation of odd chain fatty acid by long chain acyl coA dehydrogenase
- H2O + Trans-Delta-2-Heptadecanoyl Coenzyme A => H+ + CoA + Trans-Delta-2-Heptadecanoic Acid in the mitochondrion. Hydrolysis of Heptadecenoyl Coa (EC 3.1.2.2), encoded by ACOT2 or ACOT7 or ACOT8 or ACOT13. PMID 11755680. Acyl-CoA thioesterases are a group of enzymes that catalyze the hydrolysis of acyl-CoAs to the free fatty acid and coenzyme A (CoASH), providing the potential to regulate intracellular levels of acyl-CoAs, free fatty acids and CoASH. These enzymes are localized in almost all cellular compartments such as endoplasmic reticulum, cytosol, mitochondrial and peroxisomes. Acyl-CoA thioesterases are highly regulated by peroxisome proliferator-activated receptors (PPARs), and other nutritional factors, which has led to the conclusion that they are involved in lipid metabolism. Cellular locations of th
- FAD + Heptadecanoyl Coenzyme A => FADH2 + (2E)-Heptadecenoyl Coenzyme A in the mitochondrion. Medium-Chain Acyl Coenzyme A Dehydrogenase (EC 1.3.8.7, 1.3.8.8, 1.3.8.9, 1.3.99.-), encoded by ACADVL or ACADL or ACADM or ACAD9.
- H2O + (2E)-Heptadecenoyl Coenzyme A => 3-Hydroxyheptadecanoyl Coenzyme A in the mitochondrion. Enoyl Coenzyme A Hydratase (EC 4.2.1.17), encoded by HADHA or ECHS1.
- NAD+ + 3-Hydroxyheptadecanoyl Coenzyme A => H+ + NADH + 3-Oxoheptadecanoyl Coenzyme A in the mitochondrion. 3-Hydroxyacyl Coenzyme A Dehydrogenase (EC 1.1.1.35, 1.1.1.211), encoded by HSD17B10 or HADHA or HADH.
- CoA + 3-Oxoheptadecanoyl Coenzyme A => Acetyl Coenzyme A + Pentadecanoyl Coenzyme A in the mitochondrion. Acetyl Coenzyme A C-Acyltransferase (EC 2.3.1.16, 1.1.1.211), encoded by HADHA or HADHB or ACAA2.
- Tetracosanoylcarnitine [cytosol] => Tetracosanoylcarnitine [mitochondrion]. Transport into the Mitochondria (Carnitine), encoded by SLC25A20. PMID 10358072, 12507753, 9334206.
- CoA + Tetracosanoylcarnitine => L-Carnitine + Tetracosanoyl Coenzyme A in the mitochondrion. Transport into the Mitochondria (Carnitine), encoded by CPT2. PMID 10358072, 12507753, 9334206.
- 6Z,9Z-Octadecadienoylcarnitine [cytosol] => 6Z,9Z-Octadecadienoylcarnitine [mitochondrion]. Transport into the Mitochondria (Carnitine) (EC 4.4.1.5), encoded by SLC25A20. PMID 7684374, 8449929.
- CoA + 6Z,9Z-Octadecadienoylcarnitine => L-Carnitine + (6Z,9Z)-Octadecadienoyl Coenzyme A in the mitochondrion. Carnitine Transferase, encoded by CPT2. PMID 11788354, 12864740.
- 5 H2O + 5 NAD+ + 5 CoA + 3 FAD + (6Z,9Z)-Octadecadienoyl Coenzyme A => 5 H+ + 5 NADH + 5 Acetyl Coenzyme A + 3 FADH2 + Octanoyl Coenzyme A (N-C8:0 Coenzyme A) in the mitochondrion. Beta Oxidation of Fatty Acid (EC 4.2.1.74), encoded by (ACADM) or (ACADS). PMID 2565344, 3035565. c18:2, transe -> c8:0 - 5 rounds of beta ox, lose 2 degrees of unsat - only 3 fad oxidized 4 step FAO lumped also includes EC 1.1.1.35, 1.1.1.211, 1.3.3.6, 4.2.1.17, 4.2.1.74 NJ
- H2O + NAD+ + CoA + FAD + (6Z,9Z)-Octadecadienoyl Coenzyme A => H+ + NADH + Acetyl Coenzyme A + FADH2 + Trans7,10-Hexadecadienoyl Coenzyme A in the mitochondrion. Fatty Acid Beta Oxidation Trans (C18:2->C16:2), Mitochondrial, encoded by ACADVL and HADHA and HADHB. PMID 20195903, 20490924. mitochondrial beta oxidation
- H2O + FAD + Trans7,10-Hexadecadienoyl Coenzyme A => FADH2 + 3-Hydroxy Trans7,10-Hexadecadienoyl Coenzyme A in the mitochondrion. Fatty Acid Beta Oxidation (C16:2->C16:2Oh), Mitochondrial, encoded by ACADVL and HADHA. PMID 21281499.
- 3-Hydroxy Trans7,10-Hexadecadienoyl Coenzyme A [mitochondrion] <=> 3-Hydroxy Trans7,10-Hexadecadienoyl Coenzyme A [cytosol]. Transport of 3-Hydroxy Trans7, 10-Hexadecadienoylcoa from Mitochondria into Cytosol, encoded by DBI. PMID 20511713, 11859412, 16908521, 8001684. acyl coA binding protein is localized in cytosol, nucelus, golgi, E.R., mitochondrial inter memebrane space. In mitochondria its released when the integrity of the organelle is compromised. It has wide role in lipid metabolism, also acts as a coA transporter between different cellular compartments. can transport accumulated acyl coAs from cutosol into mitochondria for beta oxidation or into cytosol for either transport into other compartemnts or for elliciting signalling cascades.
- H2O + NAD+ + CoA + FAD + Trans7,10-Hexadecadienoyl Coenzyme A => H+ + NADH + Acetyl Coenzyme A + FADH2 + Trans5,8Tetradecadienoyl Coenzyme A in the mitochondrion. Fatty Acid Beta Oxidation Trans (C16:2->C14:2), Mitochondrial, encoded by ACADVL and HADHA and HADHB. PMID 20195903, 20490924. mitochondrial beta oxidation
- H2O + FAD + Trans5,8Tetradecadienoyl Coenzyme A => FADH2 + 3-Hydroxy Trans5,8Tetradecadienoyl Coenzyme A in the mitochondrion. Fatty Acid Beta Oxidation (C14:2->C14:2Oh), Mitochondrial, encoded by ACADVL and HADHA. PMID 21281499.
- 3-Hydroxy Trans5,8Tetradecadienoyl Coenzyme A [mitochondrion] <=> 3-Hydroxy Trans5,8Tetradecadienoyl Coenzyme A [cytosol]. Transport of 3-Hydroxytetradeca Dienoyl Coenzyme A from Mitochondria into Cytosol, encoded by DBI. PMID 20511713, 11859412, 16908521, 8001684. acyl coA binding protein is localized in cytosol, nucelus, golgi, E.R., mitochondrial inter memebrane space. In mitochondria its released when the integrity of the organelle is compromised. It has wide role in lipid metabolism, also acts as a coA transporter between different cellular compartments. can transport accumulated acyl coAs from cutosol into mitochondria for beta oxidation or into cytosol for either transport into other compartemnts or for elliciting signalling cascades.
- H2O + NAD+ + CoA + FAD + Trans5,8Tetradecadienoyl Coenzyme A => H+ + NADH + Acetyl Coenzyme A + FADH2 + Trans3,6Dodecadienoyl Coenzyme A in the mitochondrion. Fatty Acid Beta Oxidation Trans (C14:2->C12:2), Mitochondrial, encoded by ACADVL and HADHA and HADHB. PMID 20195903, 20490924. mitochondrial beta oxidation
- Trans3,6Dodecadienoyl Coenzyme A => Trans2,6Dodecadienoyl Coenzyme A in the mitochondrion. Isomerization Trans (C12:2), Mitochondrial, encoded by ECI1. cis-delta3->trans-delta2 isomerase
- H2O + NAD+ + CoA + Trans2,6Dodecadienoyl Coenzyme A => H+ + NADH + Acetyl Coenzyme A + Trans4Decenoyl Coenzyme A in the mitochondrion. Fatty Acid Beta Oxidation Trans (C12:2->C10:1), Mitochondrial, encoded by ECHS1 and HADH and ACAA2. PMID 20195903, 20490924. mitochondrial beta oxidation
- FAD + Trans4Decenoyl Coenzyme A => FADH2 + Cis2Trans4Decadienoyl Coenzyme A in the mitochondrion. Fatty Acid Beta Oxidation Trans (C10:1->C10:2), Mitochondrial, encoded by ACADM. PMID 15337167. first cycle of mitochondrial beta oxidation.
- H+ + NADPH + Cis2Trans4Decadienoyl Coenzyme A => NADP+ + 3-Decenoyl Coenzyme A in the mitochondrion. Fatty Acid Beta Oxidation Trans (C10:2->C10:1), Mitochondrial, encoded by DECR1. PMID 7818482. 2,4-dienoyl coA reductase
- H2O + Trans7,10-Hexadecadienoyl Coenzyme A => H+ + CoA + 7Z,10Z-Hexadecadienoic Acid in the mitochondrion. Hydrolysis of Trans7, 10-Hexadecadienoylcoa to 7Z, 10Z-Hexadecadienoic Acid (EC 3.1.2.2), encoded by ACOT2 or ACOT7 or ACOT8 or ACOT13. PMID 11755680. Acyl-CoA thioesterases are a group of enzymes that catalyze the hydrolysis of acyl-CoAs to the free fatty acid and coenzyme A (CoASH), providing the potential to regulate intracellular levels of acyl-CoAs, free fatty acids and CoASH. These enzymes are localized in almost all cellular compartments such as endoplasmic reticulum, cytosol, mitochondrial and peroxisomes. Acyl-CoA thioesterases are highly regulated by peroxisome proliferator-activated receptors (PPARs), and other nutritional factors, which has led to the conclusion that they are involved in lipid metabolism. Cellular locations of th
- 8 H2O + 8 NAD+ + 8 CoA + 6 FAD + (6Z,9Z)-Octadecadienoyl Coenzyme A => 8 H+ + 8 NADH + 9 Acetyl Coenzyme A + 6 FADH2 in the mitochondrion. Enoyl Coenzyme A Hydratase (EC 4.2.1.17, 1.1.1.35, 1.1.1.211, 1.3.8.7, 1.3.8.8, 1.3.8.9, 2.3.1.16), encoded by ACAA1 or HSD17B10 or ACADVL or HADHA or ACADL or ACADM or ECHS1 or HADHB or HADH or ACAA2 or ACAD9. PMID 13295225, 3597357.
- Linoleyl Carnitine [cytosol] => Linoleyl Carnitine [mitochondrion]. Transport into the Mitochondria (Carnitine), encoded by SLC25A20. PMID 8993162.
- CoA + Linoleyl Carnitine => L-Carnitine + Linoleic Coenzyme A in the mitochondrion. Carnitine Transferase, encoded by CPT2. PMID 8993162.
- 5 H2O + 5 NAD+ + 5 CoA + 3 FAD + Linoleic Coenzyme A => 5 H+ + 5 NADH + 5 Acetyl Coenzyme A + 3 FADH2 + Octanoyl Coenzyme A (N-C8:0 Coenzyme A) in the mitochondrion. Beta Oxidation of Fatty Acid (EC 4.2.1.74), encoded by (ACADM) or (ACADS). PMID 2565344. c18:2,n-6 -> c8:0 - 5 rounds of beta ox, lose 2 degrees of unsat - only 3 fad oxidized 4 step FAO lumped also includes EC 1.1.1.35, 1.1.1.211, 1.3.3.6, 4.2.1.17, 4.2.1.74 NJ
- FAD + Linoleic Coenzyme A <=> FADH2 + Trans,Cis,Cis-2,9,12-Octadecatrienoyl Coenzyme A in the mitochondrion. RE1516M (EC 1.3.99.13), encoded by (ACADL) or (ACOX1). PMID 10407780, 11356167, 8973539.